One subsystem of 400673.7 (emmamglass/PATHGENN), a genome-scale metabolic model of Legionella pneumophila str. Corby: 6 reactions and 8 genes.
The model file names no subsystems; reactions are grouped by the subsystem or pathway that their identifiers have in BiGG, VMH, KEGG or MetaCyc, so a group may be only a fragment of its pathway.
Identifiers like halk:CUU95_12670 are KEGG genes, often of other species, which seem to stand in for this genome's matching genes.

1. Udp-N-Acetylmuramoyl-L-Alanyl-D-Glutamyl-L-Lysine:Alanyl-D-Alanine Ligase (Adp-Forming), EC 6.3.2.10
   UDP-N-acetylmuramoyl-L-alanyl-D-glutamyl-L-lysine + ATP + Ala-Ala ⇌ UDP-N-acetylmuramoyl-L-alanyl-D-glutamyl-L-lysyl-D-alanyl-D-alanine + ADP + Phosphate + H+  (cytosol)
   Genes: halk:CUU95_12670 or hmo:HM1_1592 or lpp:lpp2671 or net:Neut_0908

2. Undecaprenyl-diphosphate phosphohydrolase, EC 3.6.1.27
   Bactoprenyl diphosphate + H2O → Phosphate + 2 H+ + Undecaprenylphosphate  (cytosol)
   Genes: psed:DM292_00360

3. Udpmurac(Oyl-L-Ala-D-Gamma-Glu-L-Lys-D-Ala-D-Ala):Undecaprenyl-Phosphate Phospho-N-Acetylmuramoyl-Pentapeptide-Transferase, EC 2.7.8.13
   UDPMurAc(oyl-L-Ala-D-gamma-Glu-L-Lys-D-Ala-D-Ala) + Undecaprenylphosphate ⇌ MurAc(oyl-L-Ala-D-gamma-Glu-L-Lys-D-Ala-D-Ala)-diphospho- undecaprenol + UMP  (cytosol)
   Genes: lpp:lpp2670

4. Udp-N-Acetylmuramoyl-L-Alanyl-Gamma-D-Glutamyl-Meso-2,6-Diaminopimeloyl-D-Alanyl-D-Alanine:Undecaprenyl-Phosphate Phospho-N-Acetylmuramoyl-Pentapeptide-Transferase, EC 2.7.8.13
   Undecaprenylphosphate + UDP-N-acetylmuramoyl-L-alanyl-D-glutamyl-6-carboxy-L-lysyl-D-alanyl- D-alanine ⇌ UMP + Undecaprenyl-diphospho-N-acetylmuramoyl-L-alanyl-D-glutamyl-meso-2-6-diaminopimeloyl-D-alanyl-D-alanine  (cytosol)
   Genes: lpp:lpp2670

5. Udp-N-Acetyl-D-Glucosamine:Undecaprenyl-Diphospho-N-Acetylmuramoyl-L-Alanyl-Gamma-D-Glutamyl-Meso-2,6-Diaminopimeloyl-D-Alanyl-D-Alanine 4-Beta-N-Acetylglucosaminlytransferase, EC 2.4.1.227
   Undecaprenyl-diphospho-N-acetylmuramoyl-L-alanyl-D-glutamyl-meso-2-6-diaminopimeloyl-D-alanyl-D-alanine + UDP-N-acetylglucosamine ⇌ Undecaprenyl-diphospho-N-acetylmuramoyl--N-acetylglucosamine-L-ala-D-glu-meso-2-6-diaminopimeloyl-D-ala-D-ala + UDP  (cytosol)
   Genes: lpc:LPC_2487 or lxy:O159_16300

6. Udp-N-Acetyl-D-Glucosamine:N-Acetyl-Alpha-D-Muramyl(Oyl-L-Ala-Gamma-D-Glu-L-Lys-D-Ala-D-Ala)-Diphosphoundecaprenol 4-Beta-N-Acetylglucosaminlytransferase, EC 2.4.1.227
   MurAc(oyl-L-Ala-D-gamma-Glu-L-Lys-D-Ala-D-Ala)-diphospho- undecaprenol + UDP-N-acetylglucosamine ⇌ Undecaprenyl-diphospho-N-acetylmuramoyl-(N-acetylglucosamine)-L-alanyl-gamma-D-glutamyl-L-lysyl-D-alanyl-D-alanine + UDP  (cytosol)
   Genes: lpc:LPC_2487 or lxy:O159_16300

Subsystem: Peptidoglycan biosynthesis